One subsystem of Lactobacillus rhamnosus strain Lr073 (Tjmoutinho/Lactobacillus), a genome-scale metabolic model of Lacticaseibacillus rhamnosus: 52 reactions and 46 genes.
The model file names no subsystems; reactions are grouped by the subsystem or pathway that their identifiers have in BiGG, VMH, KEGG or MetaCyc, so a group may be only a fragment of its pathway.

1. ATP phosphohydrolase (protein-secreting), EC 3.6.1.15, 3.6.1.3, 3.6.1.5
   H2O + ATP -> ADP + Phosphate + H+  (cytosol)
   Genes: 47715__SBML_DOT[SBML_DOT__peg_._111 or 47715__SBML_DOT[SBML_DOT__peg_._2244 or 47715__SBML_DOT[SBML_DOT__peg_._3197 or 47715__SBML_DOT[SBML_DOT__peg_._897

2. guanosine-3',5'-bis(diphosphate) 3'-diphosphohydrolase, EC 3.1.7.2
   H2O + Guanosine 3',5'-bis(diphosphate) -> PPi + GDP  (cytosol)
   Genes: 47715__SBML_DOT[SBML_DOT__peg_._3168 or 47715__SBML_DOT[SBML_DOT__peg_._318

3. ATP:AMP phosphotransferase, EC 2.7.4.3
   ATP + AMP + H+ <-> 2 ADP  (cytosol)
   Genes: 47715__SBML_DOT[SBML_DOT__peg_._1406

4. 2'-Deoxyguanosine 5'-triphosphate:oxydized-thioredoxin 2'-oxidoreductase, EC 1.17.4.2
   GTP + trdrd -> H2O + dGTP + trdox  (cytosol)
   Genes: 47715__SBML_DOT[SBML_DOT__peg_._2715

5. ATP:dGDP phosphotransferase, EC 2.7.4.6
   ATP + dGDP <-> ADP + dGTP  (cytosol)
   Genes: 47715__SBML_DOT[SBML_DOT__peg_._947

6. ATP:deoxyguanosine 5'-phosphotransferase, EC 2.7.1.113
   ATP + Deoxyguanosine <-> ADP + H+ + dGMP  (cytosol)
   Genes: (47715__SBML_DOT[SBML_DOT__peg_._2238 and 47715__SBML_DOT[SBML_DOT__peg_._2238) or 47715__SBML_DOT[SBML_DOT__peg_._2238

7. ATP:(d)GMP phosphotransferase, EC 2.7.4.12, 2.7.4.8
   ATP + H+ + dGMP <-> ADP + dGDP  (cytosol)
   Genes: 47715__SBML_DOT[SBML_DOT__peg_._854 or 47715__SBML_DOT[SBML_DOT__peg_._854

8. 5-phosphoribosylamine:diphosphate phospho-alpha-D-ribosyltransferase (glutamate-amidating), EC 2.4.2.14
   H2O + L-Glutamine + PRPP -> PPi + L-Glutamate + H+ + 5-Phosphoribosylamine  (cytosol)
   Genes: 47715__SBML_DOT[SBML_DOT__peg_._252 or 47715__SBML_DOT[SBML_DOT__peg_._42

9. 5-Phospho-D-ribosylamine:glycine ligase (ADP-forming), EC 6.3.4.13
   ATP + Glycine + 5-Phosphoribosylamine -> ADP + Phosphate + H+ + GAR  (cytosol)
   Genes: 47715__SBML_DOT[SBML_DOT__peg_._727

10. 10-Formyltetrahydrofolate:5'-phosphoribosylglycinamide formyltransferase, EC 2.1.2.2
   10-Formyltetrahydrofolate + GAR <-> H+ + Tetrahydrofolate + N-Formyl-GAR  (cytosol)
   Genes: 47715__SBML_DOT[SBML_DOT__peg_._250 or 47715__SBML_DOT[SBML_DOT__peg_._250

11. 10-Formyltetrahydrofolate:5'-phosphoribosyl-5-amino-4-imidazolecarboxamide formyltransferase, EC 2.1.2.3
   10-Formyltetrahydrofolate + AICAR <-> Tetrahydrofolate + FAICAR  (cytosol)
   Genes: 47715__SBML_DOT[SBML_DOT__peg_._2007 and 47715__SBML_DOT[SBML_DOT__peg_._2007

12. IMP 1,2-hydrolase (decyclizing), EC 2.1.2.3, 3.5.4.10
   H2O + IMP <-> FAICAR  (cytosol)
   Genes: 47715__SBML_DOT[SBML_DOT__peg_._2007 and 47715__SBML_DOT[SBML_DOT__peg_._2007

13. 5'-Phosphoribosylformylglycinamide:L-glutamine amido-ligase (ADP-forming), EC 6.3.5.3
   H2O + ATP + L-Glutamine + N-Formyl-GAR -> ADP + Phosphate + L-Glutamate + H+ + 5'-Phosphoribosylformylglycinamidine  (cytosol)
   Genes: (47715__SBML_DOT[SBML_DOT__peg_._2678 or 47715__SBML_DOT[SBML_DOT__peg_._2688) and 47715__SBML_DOT[SBML_DOT__peg_._2679 and 47715__SBML_DOT[SBML_DOT__peg_._2680

14. 2-(Formamido)-N1-(5-phosphoribosyl)acetamidine cyclo-ligase (ADP-forming), EC 6.3.3.1
   ATP + 5'-Phosphoribosylformylglycinamidine <-> ADP + Phosphate + H+ + AIR  (cytosol)
   Genes: 47715__SBML_DOT[SBML_DOT__peg_._251 or 47715__SBML_DOT[SBML_DOT__peg_._251

15. ATP:GDP phosphotransferase, EC 2.7.4.6
   ATP + GDP <-> ADP + GTP  (cytosol)
   Genes: 47715__SBML_DOT[SBML_DOT__peg_._947

16. guanosine:phosphate alpha-D-ribosyltransferase, EC 2.4.2.1, 2.4.2.15
   Phosphate + Guanosine <-> Guanine + Ribose 1-phosphate  (cytosol)
   Genes: 47715__SBML_DOT[SBML_DOT__peg_._2519

17. GMP:diphosphate 5-phospho-alpha-D-ribosyltransferase, EC 2.4.2.22, 2.4.2.7, 2.4.2.8
   PRPP + Guanine -> PPi + H+ + GMP  (cytosol)
   Genes: 47715__SBML_DOT[SBML_DOT__peg_._613

18. inosine-5'-phosphate:NADP+ oxidoreductase (aminating), EC 1.6.6.8, 1.7.1.7
   NADPH + 2 H+ + GMP -> NADP + NH3 + IMP  (cytosol)
   Genes: 47715__SBML_DOT[SBML_DOT__peg_._1217

19. IMP:L-aspartate ligase (GDP-forming), EC 6.3.4.4
   GTP + L-Aspartate + IMP -> Phosphate + GDP + 2 H+ + Adenylosuccinate  (cytosol)
   Genes: 47715__SBML_DOT[SBML_DOT__peg_._2705

20. N6-(1,2-dicarboxyethyl)AMP AMP-lyase (fumarate-forming), EC 4.3.2.2
   Adenylosuccinate <-> AMP + Fumarate  (cytosol)
   Genes: (47715__SBML_DOT[SBML_DOT__peg_._652 or 47715__SBML_DOT[SBML_DOT__peg_._972) or (47715__SBML_DOT[SBML_DOT__peg_._652 or 47715__SBML_DOT[SBML_DOT__peg_._972)

21. 1-(5'-Phosphoribosyl)-5-amino-4-(N-succinocarboxamide)-imidazole AMP-lyase, EC 4.3.2.2
   SAICAR <-> H+ + Fumarate + AICAR  (cytosol)
   Genes: (47715__SBML_DOT[SBML_DOT__peg_._652 or 47715__SBML_DOT[SBML_DOT__peg_._972) or (47715__SBML_DOT[SBML_DOT__peg_._652 or 47715__SBML_DOT[SBML_DOT__peg_._972)

22. IMP:NAD+ oxidoreductase, EC 1.1.1.205
   H2O + NAD + IMP <-> NADH + H+ + XMP  (cytosol)
   Genes: 47715__SBML_DOT[SBML_DOT__peg_._226

23. ATP:GMP phosphotransferase, EC 2.7.4.8
   ATP + H+ + GMP <-> ADP + GDP  (cytosol)
   Genes: 47715__SBML_DOT[SBML_DOT__peg_._854 or 47715__SBML_DOT[SBML_DOT__peg_._854

24. Deoxyguanosine:orthophosphate ribosyltransferase, EC 2.4.2.1, 2.4.2.4
   Phosphate + Deoxyguanosine <-> Guanine + deoxyribose-1-phosphate  (cytosol)
   Genes: 47715__SBML_DOT[SBML_DOT__peg_._2519

25. Guanine aminohydrolase, EC 3.5.4.3
   H2O + H+ + Guanine -> NH3 + XAN  (cytosol)
   Genes: 47715__SBML_DOT[SBML_DOT__peg_._2657 or 47715__SBML_DOT[SBML_DOT__peg_._2118

26. XMP:pyrophosphate phosphoribosyltransferase, EC 2.4.2.22, 2.4.2.8
   PRPP + XAN -> PPi + H+ + XMP  (cytosol)
   Genes: 47715__SBML_DOT[SBML_DOT__peg_._613 or 47715__SBML_DOT[SBML_DOT__peg_._1016

27. Xanthosine:orthophosphate ribosyltransferase, EC 2.4.2.-, 2.4.2.1
   Phosphate + Xanthosine <-> XAN + Ribose 1-phosphate  (cytosol)
   Genes: 47715__SBML_DOT[SBML_DOT__peg_._2519

28. inosine:phosphate alpha-D-ribosyltransferase, EC 2.4.2.1, 2.4.2.15
   Phosphate + Inosine <-> HYXN + Ribose 1-phosphate  (cytosol)
   Genes: 47715__SBML_DOT[SBML_DOT__peg_._2519

29. IMP:diphosphate phospho-D-ribosyltransferase, EC 2.4.2.8
   PRPP + HYXN -> PPi + H+ + IMP  (cytosol)
   Genes: 47715__SBML_DOT[SBML_DOT__peg_._613

30. Deoxyinosine:orthophosphate ribosyltransferase, EC 2.4.2.1, 2.4.2.4
   Phosphate + Deoxyinosine <-> HYXN + deoxyribose-1-phosphate  (cytosol)
   Genes: 47715__SBML_DOT[SBML_DOT__peg_._2519

31. Deoxyadenosine:orthophosphate ribosyltransferase, EC 2.4.2.1
   Phosphate + Deoxyadenosine <-> Adenine + deoxyribose-1-phosphate  (cytosol)
   Genes: 47715__SBML_DOT[SBML_DOT__peg_._2519

32. AMP:diphosphate phospho-D-ribosyltransferase, EC 2.4.2.7, 2.4.2.8
   PRPP + Adenine -> PPi + AMP + H+  (cytosol)
   Genes: 47715__SBML_DOT[SBML_DOT__peg_._2356

33. Adenosine:phosphate alpha-D-ribosyltransferase, EC 2.4.2.1
   Phosphate + Adenosine <-> Adenine + Ribose 1-phosphate  (cytosol)
   Genes: 47715__SBML_DOT[SBML_DOT__peg_._2519

34. urate-3-ribonucleoside:phosphate D-ribosyltransferase, EC 2.4.2.16
   Phosphate + Urate-3-ribonucleoside <-> Urate + Ribose 1-phosphate  (cytosol)
   Genes: 47715__SBML_DOT[SBML_DOT__peg_._2119

35. 1-(5-Phosphoribosyl)-5-amino-4-carboxyimidazole:L-aspartate ligase (ADP-forming), EC 6.3.2.6
   ATP + L-Aspartate + 5'-Phosphoribosyl-4-carboxy-5-aminoimidazole -> ADP + Phosphate + H+ + SAICAR  (cytosol)
   Genes: 47715__SBML_DOT[SBML_DOT__peg_._2681 or 47715__SBML_DOT[SBML_DOT__peg_._251

36. ATP:IDP phosphotransferase, EC 2.7.4.6
   ATP + IDP <-> ADP + ITP  (cytosol)
   Genes: 47715__SBML_DOT[SBML_DOT__peg_._947

37. ADPribose ribophosphohydrolase, EC 3.6.1.-, 3.6.1.13, 3.6.1.21
   H2O + ADPribose -> AMP + 2 H+ + ribose-5-phosphate  (cytosol)
   Genes: 47715__SBML_DOT[SBML_DOT__peg_._1643 or 47715__SBML_DOT[SBML_DOT__peg_._1973

38. ATP:deoxyadenosine 5'-phosphotransferase, EC 2.7.1.76
   ATP + Deoxyadenosine <-> ADP + H+ + dAMP  (cytosol)
   Genes: 47715__SBML_DOT[SBML_DOT__peg_._2238 and 47715__SBML_DOT[SBML_DOT__peg_._2238

39. ATP:dAMP phosphotransferase, EC 2.7.4.11, 2.7.4.3
   ATP + H+ + dAMP <-> ADP + dADP  (cytosol)
   Genes: 47715__SBML_DOT[SBML_DOT__peg_._1406

40. ATP:dADP phosphotransferase, EC 2.7.4.6
   ATP + dADP <-> ADP + dATP  (cytosol)
   Genes: 47715__SBML_DOT[SBML_DOT__peg_._947

41. 2'-Deoxyadenosine 5'-diphosphate:oxidized-thioredoxin 2'-oxidoreductase, EC 1.17.4.1
   ADP + trdrd -> H2O + dADP + trdox  (cytosol)
   Genes: (47715__SBML_DOT[SBML_DOT__peg_._146 or 47715__SBML_DOT[SBML_DOT__peg_._1992) and 47715__SBML_DOT[SBML_DOT__peg_._1993 and 47715__SBML_DOT[SBML_DOT__peg_._774

42. ATP:GTP 3'-diphosphotransferase, EC 2.7.6.5
   ATP + GTP <-> AMP + 2 H+ + Guanosine 5'-triphosphate,3'-diphosphate  (cytosol)
   Genes: (47715__SBML_DOT[SBML_DOT__peg_._3168 or 47715__SBML_DOT[SBML_DOT__peg_._318) or 47715__SBML_DOT[SBML_DOT__peg_._89

43. ATP diphosphate-lyase (cyclizing; 3',5'-cyclic-AMP-forming), EC 4.6.1.1
   ATP -> PPi + H+ + cAMP  (cytosol)
   Genes: 47715__SBML_DOT[SBML_DOT__peg_._88 or 47715__SBML_DOT[SBML_DOT__peg_._88

44. 2',3'-Cyclic AMP 3'-nucleotidohydrolase, EC 3.1.4.16
   H2O + 2',3'-Cyclic AMP -> H+ + 3'-AMP  (cytosol)
   Genes: 47715__SBML_DOT[SBML_DOT__peg_._2400 or 47715__SBML_DOT[SBML_DOT__peg_._2401

45. 2',3'-Cyclic GMP 3'-nucleotidohydrolase, EC 3.1.4.16
   H2O + 2',3'-Cyclic GMP -> H+ + Gp  (cytosol)
   Genes: 47715__SBML_DOT[SBML_DOT__peg_._2400 or 47715__SBML_DOT[SBML_DOT__peg_._2401

46. ATP:adenosine 5'-phosphotransferase, EC 2.7.1.20, 2.7.1.74
   ATP + Adenosine <-> ADP + AMP + H+  (cytosol)
   Genes: 47715__SBML_DOT[SBML_DOT__peg_._2691

47. 2'-Deoxyguanosine 5'-diphosphate:oxidized-thioredoxin 2'-oxidoreductase, EC 1.17.4.1
   GDP + trdrd -> H2O + dGDP + trdox  (cytosol)
   Genes: (47715__SBML_DOT[SBML_DOT__peg_._146 or 47715__SBML_DOT[SBML_DOT__peg_._1992) and 47715__SBML_DOT[SBML_DOT__peg_._1993 and 47715__SBML_DOT[SBML_DOT__peg_._774

48. 5-Hydroxyisourate amidohydrolase, EC 3.5.2.17
   H2O + 5-Hydroxyisourate -> H+ + 5-Hydroxy-2-oxo-4-ureido-2,5-dihydro-1H-imidazole-5-carboxylate  (cytosol)
   Genes: 47715__SBML_DOT[SBML_DOT__peg_._2038

49. rxn04457
   5-Hydroxy-2-oxo-4-ureido-2,5-dihydro-1H-imidazole-5-carboxylate -> CO2 + (R)-Allantoin  (cytosol)

50. Deoxyadenosine aminohydrolase, EC 3.5.4.4
   H2O + H+ + Deoxyadenosine -> NH3 + Deoxyinosine  (cytosol)
   Genes: 47715__SBML_DOT[SBML_DOT__peg_._2118

51. Adenosine aminohydrolase, EC 3.5.4.4
   H2O + H+ + Adenosine -> NH3 + Inosine  (cytosol)
   Genes: 47715__SBML_DOT[SBML_DOT__peg_._2118

52. 2'-Deoxyadenosine 5'-triphosphate:oxydized-thioredoxin 2'-oxidoreductase, EC 1.17.4.2
   ATP + trdrd -> H2O + dATP + trdox  (cytosol)
   Genes: 47715__SBML_DOT[SBML_DOT__peg_._2715

Genes: 47715__SBML_DOT[SBML_DOT__peg_._613, 47715__SBML_DOT[SBML_DOT__peg_._111, 47715__SBML_DOT[SBML_DOT__peg_._2244, 47715__SBML_DOT[SBML_DOT__peg_._3197, 47715__SBML_DOT[SBML_DOT__peg_._897, 47715__SBML_DOT[SBML_DOT__peg_._2519, 47715__SBML_DOT[SBML_DOT__peg_._652, 47715__SBML_DOT[SBML_DOT__peg_._972, 47715__SBML_DOT[SBML_DOT__peg_._3168, 47715__SBML_DOT[SBML_DOT__peg_._318, 47715__SBML_DOT[SBML_DOT__peg_._1217, 47715__SBML_DOT[SBML_DOT__peg_._1406, 47715__SBML_DOT[SBML_DOT__peg_._2715, 47715__SBML_DOT[SBML_DOT__peg_._2238, 47715__SBML_DOT[SBML_DOT__peg_._2356, 47715__SBML_DOT[SBML_DOT__peg_._252, 47715__SBML_DOT[SBML_DOT__peg_._42, 47715__SBML_DOT[SBML_DOT__peg_._947, 47715__SBML_DOT[SBML_DOT__peg_._2705, 47715__SBML_DOT[SBML_DOT__peg_._854, 47715__SBML_DOT[SBML_DOT__peg_._2681, 47715__SBML_DOT[SBML_DOT__peg_._251, 47715__SBML_DOT[SBML_DOT__peg_._1016, 47715__SBML_DOT[SBML_DOT__peg_._2007, 47715__SBML_DOT[SBML_DOT__peg_._1643, 47715__SBML_DOT[SBML_DOT__peg_._1973, 47715__SBML_DOT[SBML_DOT__peg_._727, 47715__SBML_DOT[SBML_DOT__peg_._2119, 47715__SBML_DOT[SBML_DOT__peg_._146, 47715__SBML_DOT[SBML_DOT__peg_._1992, 47715__SBML_DOT[SBML_DOT__peg_._1993, 47715__SBML_DOT[SBML_DOT__peg_._774, 47715__SBML_DOT[SBML_DOT__peg_._89, 47715__SBML_DOT[SBML_DOT__peg_._88, 47715__SBML_DOT[SBML_DOT__peg_._2400, 47715__SBML_DOT[SBML_DOT__peg_._2401, 47715__SBML_DOT[SBML_DOT__peg_._226, 47715__SBML_DOT[SBML_DOT__peg_._2678, 47715__SBML_DOT[SBML_DOT__peg_._2688, 47715__SBML_DOT[SBML_DOT__peg_._2679, 47715__SBML_DOT[SBML_DOT__peg_._2680, 47715__SBML_DOT[SBML_DOT__peg_._2691, 47715__SBML_DOT[SBML_DOT__peg_._2038, 47715__SBML_DOT[SBML_DOT__peg_._2657, 47715__SBML_DOT[SBML_DOT__peg_._2118, 47715__SBML_DOT[SBML_DOT__peg_._250

Subsystem: Purine metabolism